D-Glutamine and D-glutamate metabolism in Frankia sp. (strain EuI1c)
Subsystem of Path2Models BMID000000140209, a genome-scale metabolic model of Frankia sp. (strain EuI1c). It holds 6 reactions and 30 genes.
The model assigns no subsystems; reactions are grouped by the KEGG pathway of their KEGG reaction, so a group may be only a fragment of its pathway. Arrows are two-way because the pipeline did not curate directions.

1. UDP-N-acetylmuramoyl-L-alanine:D-glutamate ligase(ADP-forming) (MNXR5205_i), EC 6.3.2.9
   H(+) + ADP + phosphate + UDP-N-acetylmuramoyl-L-alanyl-D-glutamate(4-) <-> UDP-N-acetylmuramoyl-L-alaninate(3-) + ATP + D-glutamate  (intracellular)
   Genes: FraEuI1c_2372 or MetaCyc_GHN6_2402_MONOMER

2. glutamate racemase (MNXR31606_i), EC 5.1.1.3
   L-glutamate <-> D-glutamate  (intracellular)
   Genes: FraEuI1c_5807 or MetaCyc_GHN6_5847_MONOMER

3. UDP-N-acetylmuramate:L-alanine ligase (ADP-forming) (MNXR55986_i), EC 6.3.2.8
   H(+) + UDP-N-acetylmuramoyl-L-alaninate(3-) + ADP + phosphate <-> ATP + L-alanine zwitterion + UDP-N-acetyl-alpha-D-muramate  (intracellular)
   Genes: FraEuI1c_2375 or MetaCyc_GHN6_2405_MONOMER

4. L-Glutamine amidohydrolase (MNXR32746_i), EC 1.4.1.13, 1.4.7.1, 3.5.1.2, 3.5.1.38, 4.3.3.6, 6.3.5.4, 6.3.5.5
   H2O + L-glutamine zwitterion <-> NH4(+) + L-glutamate  (intracellular)
   Genes: FraEuI1c_1746 or FraEuI1c_1749 or FraEuI1c_1750 or FraEuI1c_5161 or FraEuI1c_6813 or MetaCyc_GHN6_248_MONOMER or MetaCyc_GHN6_565_MONOMER or MetaCyc_GHN6_1654_MONOMER or MetaCyc_GHN6_1703_MONOMER or MetaCyc_GHN6_2907_MONOMER or MetaCyc_GHN6_3308_MONOMER or MetaCyc_GHN6_4616_MONOMER or MetaCyc_GHN6_5003_MONOMER or MetaCyc_GHN6_5026_MONOMER or MetaCyc_GHN6_5201_MONOMER or MetaCyc_GHN6_6163_MONOMER or MetaCyc_GHN6_1702_MONOMER or MetaCyc_GHN6_5004_MONOMER or MetaCyc_GHN6_6669_MONOMER

5. L-glutamate:NAD+ oxidoreductase (deaminating) (MNXR32818_i), EC 1.4.1.2, 1.4.1.3, 1.4.1.4
   H2O + NAD(+) + L-glutamate <-> H(+) + NADH(2-) + NH4(+) + 2-oxoglutarate  (intracellular)
   Genes: FraEuI1c_4640 or FraEuI1c_0145 or FraEuI1c_4966 or FraEuI1c_4967 or MetaCyc_GHN6_4673_MONOMER

6. L-Glutamate:NADP+ oxidoreductase (deaminating) (MNXR33333_i), EC 1.4.1.13, 1.4.1.2, 1.4.1.3, 1.4.1.4
   H2O + NADP(+) + L-glutamate <-> H(+) + NH4(+) + 2-oxoglutarate + NADPH  (intracellular)
   Genes: FraEuI1c_0145 or FraEuI1c_4640 or FraEuI1c_4966 or FraEuI1c_4967 or MetaCyc_GHN6_5003_MONOMER or MetaCyc_GHN6_6669_MONOMER